Glycolysis / Gluconeogenesis in Lactiplantibacillus plantarum
Subsystem of Lactobacillus plantarum strain Nizo2855 (Tjmoutinho/Lactobacillus), a genome-scale metabolic model of Lactiplantibacillus plantarum. It holds 22 reactions and 42 genes.
The model file names no subsystems; reactions are grouped by the subsystem or pathway that their identifiers have in BiGG, VMH, KEGG or MetaCyc, so a group may be only a fragment of its pathway.

reaction | equation | compartment | EC | gene rule | PMID
ATP:oxaloacetate carboxy-lyase (transphosphorylating;phosphoenolpyruvate-forming) | ATP + Oxaloacetate => ADP + CO2 + Phosphoenolpyruvate | cytosol | 4.1.1.49 | 1590_._219_._peg_._2938 | -
ITP:oxaloacetate carboxy-lyase (adding ITP; phosphoenolpyruvate-forming) | Oxaloacetate + ITP <=> CO2 + Phosphoenolpyruvate + IDP | cytosol | 4.1.1.32 | 1590_._219_._peg_._144 | -
ATP:pyruvate 2-O-phosphotransferase | ATP + Pyruvate <=> ADP + Phosphoenolpyruvate + H+ | cytosol | 2.7.1.40 | 1590_._219_._peg_._398 | -
2-phospho-D-glycerate hydro-lyase (phosphoenolpyruvate-forming) | 2-Phospho-D-glycerate <=> H2O + Phosphoenolpyruvate | cytosol | 4.2.1.11 | 1590_._219_._peg_._1039 or 1590_._219_._peg_._3 or 1590_._219_._peg_._420 | -
Salicin 6-phosphate glucohydrolase | H2O + Salicin-6P => beta-D-Glucose 6-phosphate + Saligenin | cytosol | 3.2.1.86 | (1590_._219_._peg_._1502 or 1590_._219_._peg_._1609 or 1590_._219_._peg_._2171 or 1590_._219_._peg_._2172 or 1590_._219_._peg_._2841 or 1590_._219_._peg_._2842 or 1590_._219_._peg_._2855 or 1590_._219_._peg_._3019 or 1590_._219_._peg_._742) or (1590_._219_._peg_._1502 or 1590_._219_._peg_._1609 or 1590_._219_._peg_._2171 or 1590_._219_._peg_._2172 or 1590_._219_._peg_._2841 or 1590_._219_._peg_._2842 or 1590_._219_._peg_._2855 or 1590_._219_._peg_._3019 or 1590_._219_._peg_._742) | -
beta-D-Glucose 6-phosphate ketol-isomerase | beta-D-Glucose 6-phosphate <=> D-fructose-6-phosphate | cytosol | 5.3.1.9 | 1590_._219_._peg_._2390 | -
ATP:beta-D-glucose 6-phosphotransferase | ATP + beta-D-Glucose <=> ADP + H+ + beta-D-Glucose 6-phosphate | cytosol | 2.7.1.1, 2.7.1.2 | 1590_._219_._peg_._105 | -
alpha-D-Glucose 6-phosphate ketol-isomerase | D-glucose-6-phosphate <=> beta-D-Glucose 6-phosphate | cytosol | 5.1.3.15, 5.3.1.9 | 1590_._219_._peg_._2390 | -
D-Glyceraldehyde-3-phosphate:NAD+ oxidoreductase(phosphorylating) | NAD + Phosphate + Glyceraldehyde3-phosphate <=> NADH + H+ + 1,3-Bisphospho-D-glycerate | cytosol | 1.2.1.12, 1.2.1.59 | 1590_._219_._peg_._1036 | -
ATP:3-phospho-D-glycerate 1-phosphotransferase | ATP + 3-Phosphoglycerate <=> ADP + 1,3-Bisphospho-D-glycerate | cytosol | 2.7.2.3 | 1590_._219_._peg_._1037 | -
GTP:oxaloacetate carboxy-lyase (adding GTP;phosphoenolpyruvate-forming) | Oxaloacetate + GTP => CO2 + GDP + Phosphoenolpyruvate | cytosol | 4.1.1.32 | 1590_._219_._peg_._144 | -
(S)-Lactate:NAD+ oxidoreductase | NAD + L-Lactate <=> NADH + Pyruvate + H+ | cytosol | 1.1.1.27 | (1590_._219_._peg_._1302 or 1590_._219_._peg_._1785 or 1590_._219_._peg_._2673 or 1590_._219_._peg_._584 or 1590_._219_._peg_._638) or (1590_._219_._peg_._1302 or 1590_._219_._peg_._1785 or 1590_._219_._peg_._2673 or 1590_._219_._peg_._584 or 1590_._219_._peg_._638) | -
pyruvate:thiamin diphosphate acetaldehydetransferase (decarboxylating) | Pyruvate + TPP + H+ => CO2 + 2-Hydroxyethyl-ThPP | cytosol | 1.2.4.1, 2.2.1.6, 4.1.1.1 | 1590_._219_._peg_._1225 or (1590_._219_._peg_._3112 and 1590_._219_._peg_._3113) | -
2-(alpha-Hydroxyethyl)thiamine diphosphate:lipoamide | Lipoamide + 2-Hydroxyethyl-ThPP <=> TPP + S-Acetyldihydrolipoamide | cytosol | 1.2.4.1 | 1590_._219_._peg_._3112 and 1590_._219_._peg_._3113 | -
acetyl-CoA:enzyme N6-(dihydrolipoyl)lysine S-acetyltransferase | Acetyl-CoA + Dihydrolipoamide <=> CoA + S-Acetyldihydrolipoamide | cytosol | 2.3.1.12 | 1590_._219_._peg_._3114 | -
D-glyceraldehyde-3-phosphate aldose-ketose-isomerase | Glyceraldehyde3-phosphate <=> Glycerone-phosphate | cytosol | 5.3.1.1 | 1590_._219_._peg_._1038 | -
Arbutin 6-phosphate glucohydrolase | H2O + Arbutin-6P => Quinol + beta-D-Glucose 6-phosphate | cytosol | 3.2.1.86 | (1590_._219_._peg_._1502 or 1590_._219_._peg_._1609 or 1590_._219_._peg_._2171 or 1590_._219_._peg_._2172 or 1590_._219_._peg_._2841 or 1590_._219_._peg_._2842 or 1590_._219_._peg_._2855 or 1590_._219_._peg_._3019 or 1590_._219_._peg_._742) or (1590_._219_._peg_._1502 or 1590_._219_._peg_._1609 or 1590_._219_._peg_._2171 or 1590_._219_._peg_._2172 or 1590_._219_._peg_._2841 or 1590_._219_._peg_._2842 or 1590_._219_._peg_._2855 or 1590_._219_._peg_._3019 or 1590_._219_._peg_._742) | -
2-Phospho-D-glycerate 2,3-phosphomutase | 2-Phospho-D-glycerate <=> 3-Phosphoglycerate | cytosol | 5.4.2.1, 5.4.2.11, 5.4.2.12 | 1590_._219_._peg_._1641 or 1590_._219_._peg_._911 | -
Ethanol:NAD+ oxidoreductase | NAD + Ethanol <=> NADH + H+ + Acetaldehyde | cytosol | 1.1.1.1, 1.1.1.71 | (1590_._219_._peg_._1379 or 1590_._219_._peg_._1539 or 1590_._219_._peg_._1809 or 1590_._219_._peg_._188 or 1590_._219_._peg_._2108) or (1590_._219_._peg_._1379 or 1590_._219_._peg_._1539 or 1590_._219_._peg_._1809 or 1590_._219_._peg_._188 or 1590_._219_._peg_._2108) | -
Acetaldehyde:NAD+ oxidoreductase | H2O + NAD + Acetaldehyde => NADH + Acetate + 2 H+ | cytosol | 1.2.1.3, 1.2.1.5 | 1590_._219_._peg_._2046 | -
alpha-D-Glucose 1-phosphate 1,6-phosphomutase | Glucose-1-phosphate <=> D-glucose-6-phosphate | cytosol | 5.4.2.2, 5.4.2.5 | 1590_._219_._peg_._1015 or (1590_._219_._peg_._2032 or 1590_._219_._peg_._2059) | -
D-glucose 1-epimerase | D-Glucose <=> beta-D-Glucose | cytosol | 5.1.3.3 | 1590_._219_._peg_._1070 or 1590_._219_._peg_._2879 | -